One subsystem of 1327635.0 (lanl/friendlyNets), a genome-scale metabolic model of Sphingomonas psychrotolerans: 10 reactions and 16 genes.
The model file names no subsystems; reactions are grouped by the subsystem or pathway that their identifiers have in BiGG, VMH, KEGG or MetaCyc, so a group may be only a fragment of its pathway.

1. acetaldehyde:NAD+ oxidoreductase (CoA-acetylating), EC 1.2.1.10
   Acetaldehyde + NAD + CoA ⇌ NADH + Acetyl-CoA + H+  (cytosol)
   Genes: WP_100283364.1 or WP_100281082.1 or WP_100280747.1

2. 3-hydroxy-3-(4-hydroxy-3-methoxyphenyl)propionyl-CoA:vanillin lyase (acetyl-CoA-forming), EC 4.1.2.41
   4-Hydroxy-3-methoxyphenyl-beta-hydroxypropionyl-CoA ⇌ Acetyl-CoA + H+ + Vanillin  (cytosol)
   Genes: WP_100283286.1

3. L-Phenylalanine,tetrahydrobiopterin:oxygen oxidoreductase (4-hydroxylating), EC 1.14.16.1
   Tetrahydrobiopterin + O2 + L-Phenylalanine → Dihydrobiopterin + H2O + L-Tyrosine  (cytosol)
   Genes: WP_100284513.1

4. 2-Hydroxy-6-oxonona-2,4-diene-1,9-dioate succinylhydrolase, EC 3.7.1.-, 3.7.1.14
   2-Hydroxy-6-oxonona-2,4-diene-1,9-dioate + H2O → Oxopent-4-enoate + Succinate + H+  (cytosol)
   Genes: WP_100280903.1

5. 2-oxopent-4-enoate hydratase, EC 4.2.1.80
   H2O + Oxopent-4-enoate → 4-Hydroxy-2-oxovalerate  (cytosol)
   Genes: WP_100280458.1

6. 2-hydroxy-6-ketononotrienedioate hydrolase, EC 3.7.1.-, 3.7.1.14
   2-Hydroxy-6-ketononatrienedioate + H2O → H+ + Fumarate + Oxopent-4-enoate  (cytosol)
   Genes: WP_100280903.1

7. (S)-3-hydroxyacyl-CoA:NAD+ oxidoreductase, EC 1.1.1.157, 1.1.1.35
   (3S)-3-Hydroxyadipyl-CoA + NAD + 4 H+ ⇌ NADH + 3-Oxoadipyl-CoA  (cytosol)
   Genes: WP_100281089.1 or WP_100283049.1

8. L-Phenylalanine:2-oxoglutarate aminotransferase, EC 2.6.1.1, 2.6.1.5, 2.6.1.57
   2-Oxoglutarate + L-Phenylalanine ⇌ L-Glutamate + Phenylpyruvate  (cytosol)
   Genes: (WP_100282852.1 and WP_100282852.1) or WP_100281385.1 or WP_100280644.1 or WP_100282880.1 or WP_100283464.1

9. Phenylpyruvate:oxygen oxidoreductase (hydroxylating,decarboxylating), EC 1.13.11.27
   Phenylpyruvate + O2 → 2-Hydroxyphenylacetate + CO2  (cytosol)
   Genes: WP_100281485.1 or WP_100280865.1

10. trans-feruloyl-CoA hydro-lyase, EC 4.2.1.101
   Feruloyl-CoA + H2O + H+ ⇌ 4-Hydroxy-3-methoxyphenyl-beta-hydroxypropionyl-CoA  (cytosol)
   Genes: WP_100283286.1

Genes: WP_100283364.1, WP_100281082.1, WP_100280747.1, WP_100281485.1, WP_100280865.1, WP_100284513.1, WP_100280903.1, WP_100281089.1, WP_100283049.1, WP_100283286.1, WP_100280458.1, WP_100282852.1, WP_100281385.1, WP_100280644.1, WP_100282880.1, WP_100283464.1

Subsystem: Phenylalanine metabolism